Heme synthesis in Streptococcus pneumoniae GA47760
Subsystem of AGORA2 Streptococcus pneumoniae GA47760, a genome-scale metabolic model of Streptococcus pneumoniae GA47760, version 2.01. It holds 7 reactions and 2 genes.

- Fe2+ + Protoporphyrin => 2 H+ + Protoheme in the cytosol. Ferrochelatase, Cytosol, encoded by CN41_RS07405.
- L-Glutamate 1-semialdehyde <=> 5-Amino-4-oxopentanoate in the cytosol. glutamate-1-semialdehyde aminotransferase (EC 5.4.3.8), no gene assigned.
- 2 5-Amino-4-oxopentanoate => 2 H2O + H+ + Porphobilinogen in the cytosol. Porphobilinogen Synthase (EC 4.2.1.24), no gene assigned.
- H2O + 4 Porphobilinogen => Hydroxymethylbilane + 4 Ammonium in the cytosol. Hydroxymethylbilane Synthase (EC 2.5.1.61, 4.3.1.8), no gene assigned.
- Hydroxymethylbilane => H2O + Uroporphyrinogen III in the cytosol. Uroporphyrinogen-Iii Synthase (EC 4.2.1.75), no gene assigned.
- 4 H+ + Uroporphyrinogen III => 4 CO2 + Coproporphyrinogen III in the cytosol. Uroporphyrinogen Decarboxylase (Uroporphyrinogen Iii) (EC 4.1.1.37), no gene assigned.
- Coproporphyrinogen III + 2 H+ + O2 => 2 CO2 + 2 H2O + Protoporphyrinogen IX in the cytosol. Coproporphyrinogen Oxidase (O2 Required) (EC 1.3.3.3), encoded by CN41_RS09130.